AGORA 1.03 Bifidobacterium stercoris DSM 24849: Glycerophospholipid metabolism
Organism: Bifidobacterium stercoris DSM 24849
112 reactions and 12 genes.

1. palmitoyl-1-acylglycerol-3-phosphate O-acyltransferase
   1-hexadecanoyl-sn-glycerol 3-phosphate + Palmitoyl-CoA (n-C16:0CoA) => CoA + 1,2-dihexadecanoyl-sn-glycerol 3-phosphate  (cytosol)
   Genes: g.239977.CDS.441 or g.239977.CDS.1169

2. CDP-diacylglycerol synthetase (n-C16:0), EC 2.7.7.41
   CTP + H+ + 1,2-dihexadecanoyl-sn-glycerol 3-phosphate => CDP-1,2-dihexadecanoylglycerol + Diphosphate  (cytosol)
   Genes: g.239977.CDS.755

3. Phosphatidylglycerol synthase (n-C16:0), EC 2.7.8.5
   CDP-1,2-dihexadecanoylglycerol + Glycerol 3-phosphate => CMP + H+ + Phosphatidylglycerophosphate (dihexadecanoyl, n-C16:0)  (cytosol)
   Genes: g.239977.CDS.812 or g.239977.CDS.457 or g.239977.CDS.869

4. anteisopentadecanoyl-1-acylglycerol-3-phosphate O-acyltransferase
   1-anteisopentadecanoyl-sn-glycerol 3-phosphate (12-methyl-tetradecanoyl, anteiso-C15) + fa4coa,Anteiso-C15:0 CoA Anteisopentadecanoyl-CoA => CoA + H+ + 1,2-dianteisopentadecanoyl-sn-glycerol 3-phosphate (12-methyl-tetradecanoyl, anteiso-C15)  (cytosol)
   Genes: g.239977.CDS.1169 or g.239977.CDS.441

5. anteisopentadecanoyl-phosphatidate cytidylyltransferase
   CTP + H+ + 1,2-dianteisopentadecanoyl-sn-glycerol 3-phosphate (12-methyl-tetradecanoyl, anteiso-C15) => CDP-1,2-dianteisopentadecanoylglycerol (12-methyl-tetradecanoyl, anteiso-C15) + Diphosphate  (cytosol)
   Genes: g.239977.CDS.755

6. anteisopentadecanoyl-CDPdiacylglycerolsn-glycerol-3-phosphate 3-phosphatidyltransferase
   CDP-1,2-dianteisopentadecanoylglycerol (12-methyl-tetradecanoyl, anteiso-C15) + Glycerol 3-phosphate => CMP + H+ + Phosphatidylglycerophosphate (12-methyl-tetradecanoyl, anteiso-C15)  (cytosol)
   Genes: g.239977.CDS.869 or g.239977.CDS.812 or g.239977.CDS.457

7. isotetradecanoyl-1-acylglycerol-3-phosphate O-acyltransferase
   1-isotetradecanoyl-sn-glycerol 3-phosphate (12-methyl-tridecanoyl, iso-C14) + fa1coa,Iso-C14:0 CoA Isotetradecanoyl-CoA => CoA + H+ + 1,2-diisotetradecanoyl-sn-glycerol 3-phosphate (12-methyl-tridecanoyl, iso-C14)  (cytosol)
   Genes: g.239977.CDS.1169 or g.239977.CDS.441

8. isotetradecanoyl-phosphatidate cytidylyltransferase
   CTP + H+ + 1,2-diisotetradecanoyl-sn-glycerol 3-phosphate (12-methyl-tridecanoyl, iso-C14) => CDP-1,2-diisotetradecanoylglycerol (12-methyl-tridecanoyl, iso-C14) + Diphosphate  (cytosol)
   Genes: g.239977.CDS.755

9. isotetradecanoyl-CDPdiacylglycerolsn-glycerol-3-phosphate 3-phosphatidyltransferase
   CDP-1,2-diisotetradecanoylglycerol (12-methyl-tridecanoyl, iso-C14) + Glycerol 3-phosphate => CMP + H+ + Phosphatidylglycerophosphate (12-methyltridecanoyl, iso-C14)  (cytosol)
   Genes: g.239977.CDS.457 or g.239977.CDS.812 or g.239977.CDS.869

10. isopentadecanoyl-1-acylglycerol-3-phosphate O-acyltransferase
   1-isopentadecanoyl-sn-glycerol 3-phosphate (13-methyl-tetradecanoyl, iso-C15) + fa3coa,Iso-C15:0 CoA Isopentadecanoyl-CoA => CoA + H+ + 1,2-diisopentadecanoyl-sn-glycerol 3-phosphate (13-methyl-tetradecanoyl, iso-C15)  (cytosol)
   Genes: g.239977.CDS.441 or g.239977.CDS.1169

11. isopentadecanoyl-phosphatidate cytidylyltransferase
   CTP + H+ + 1,2-diisopentadecanoyl-sn-glycerol 3-phosphate (13-methyl-tetradecanoyl, iso-C15) => CDP-1,2-diisopentadecanoylglycerol (13-methyl-tetradecanoyl, iso-C15) + Diphosphate  (cytosol)
   Genes: g.239977.CDS.755

12. isopentadecanoyl-CDPdiacylglycerolsn-glycerol-3-phosphate 3-phosphatidyltransferase
   CDP-1,2-diisopentadecanoylglycerol (13-methyl-tetradecanoyl, iso-C15) + Glycerol 3-phosphate => CMP + H+ + Phosphatidylglycerophosphate (13-methyltetradecanoyl, iso-C15)  (cytosol)
   Genes: g.239977.CDS.457 or g.239977.CDS.812 or g.239977.CDS.869

13. isohexadecanoyl-1-acylglycerol-3-phosphate O-acyltransferase
   1-isohexadecanoyl-sn-glycerol 3-phosphate (14-methyl-pentadecanoyl, iso-C16) + fa6coa,Iso-C16:0 CoA Isohexadecanoyl-CoA => CoA + H+ + 1,2-diisohexadecanoyl-sn-glycerol 3-phosphate (14-methyl-pentadecanoyl, iso-C16)  (cytosol)
   Genes: g.239977.CDS.441 or g.239977.CDS.1169

14. isohexadecanoyl-phosphatidate cytidylyltransferase
   CTP + H+ + 1,2-diisohexadecanoyl-sn-glycerol 3-phosphate (14-methyl-pentadecanoyl, iso-C16) => CDP-1,2-diisohexadecanoylglycerol (14-methyl-pentadecanoyl, iso-C16) + Diphosphate  (cytosol)
   Genes: g.239977.CDS.755

15. isohexadecanoyl-CDPdiacylglycerolsn-glycerol-3-phosphate 3-phosphatidyltransferase
   CDP-1,2-diisohexadecanoylglycerol (14-methyl-pentadecanoyl, iso-C16) + Glycerol 3-phosphate => CMP + H+ + Phosphatidylglycerophosphate (14-methylpentadecanoyl, iso-C16)  (cytosol)
   Genes: g.239977.CDS.457 or g.239977.CDS.812 or g.239977.CDS.869

16. 1-tetradecanoyl-sn-glycerol 3-phosphate O-acyltransferase (n-C12:0), EC 2.3.1.51
   1-acyl-sn-glycerol 3-phosphate(2-) + Dodecanoyl-ACP (n-C12:0ACP) => acyl carrier protein + 1,2-didodecanoyl-sn-glycerol 3-phosphate  (cytosol)
   Genes: g.239977.CDS.1169 or g.239977.CDS.441

17. 2-methylbutanoyl-CoA[acyl-carrier-protein] transferase
   2-methylbutanoyl-CoA(4-) + acyl carrier protein <=> 2-methylbutanoyl-ACP,2-methylbutyryl-ACP + CoA  (cytosol)
   Genes: unknown gene

18. 14-methyl-hexa-decanoyl-ACP[acyl-carrier-protein] transferase
   14-methyl-hexa-decanoyl-ACP + CoA <=> acyl carrier protein + fa12coa,Anteiso-C17:0 CoA Anteisoheptadecanoyl-CoA  (cytosol)
   Genes: unknown gene

19. 15-methyl-hexa-decanoyl-ACP[acyl-carrier-protein] transferase
   15-methyl-hexa-decanoyl-ACP + CoA <=> acyl carrier protein + fa11coa, Iso-C17:0 CoA Isoheptadecanoyl-CoA  (cytosol)
   Genes: unknown gene

20. 3-methylbutanoyl-CoA[acyl-carrier-protein] transferase
   acyl carrier protein + Isovaleryl-CoA <=> 3-methylbutanoyl-ACP,isovaleryl-ACP + CoA  (cytosol)
   Genes: unknown gene

21. tetradecanoyl-ACP[acyl-carrier-protein] transferase
   CoA + Myristoyl-ACP (n-C14:0ACP) <=> acyl carrier protein + Tetradecanoyl-CoA (n-C14:0CoA)  (cytosol)
   Genes: unknown gene

22. myristoyl-1-acylglycerol-3-phosphate O-acyltransferase
   1-tetradecanoyl-sn-glycerol 3-phosphate + Tetradecanoyl-CoA (n-C14:0CoA) => CoA + 1,2-ditetradecanoyl-sn-glycerol 3-phosphate  (cytosol)
   Genes: g.239977.CDS.441 or g.239977.CDS.1169

23. CDP-diacylglycerol synthetase (n-C14:0), EC 2.7.7.41
   CTP + H+ + 1,2-ditetradecanoyl-sn-glycerol 3-phosphate => CDP-1,2-ditetradecanoylglycerol + Diphosphate  (cytosol)
   Genes: g.239977.CDS.755

24. Phosphatidylglycerol synthase (n-C14:0)
   CDP-1,2-ditetradecanoylglycerol + Glycerol 3-phosphate => CMP + H+ + Phosphatidylglycerophosphate (ditetradecanoyl, n-C14:0)  (cytosol)
   Genes: g.239977.CDS.869 or g.239977.CDS.812 or g.239977.CDS.457

25. isoheptadecanoyl-1-acylglycerol-3-phosphate O-acyltransferase
   1-isoheptadecanoyl-sn-glycerol 3-phosphate (15-methyl-hexadecanoyl, iso-C17) + fa11coa, Iso-C17:0 CoA Isoheptadecanoyl-CoA => CoA + 1,2-diisoheptadecanoyl-sn-glycerol 3-phosphate (15-methyl-hexadecanoyl, iso-C17)  (cytosol)
   Genes: g.239977.CDS.441 or g.239977.CDS.1169

26. isoheptadecanoyl-phosphatidate cytidylyltransferase
   CTP + H+ + 1,2-diisoheptadecanoyl-sn-glycerol 3-phosphate (15-methyl-hexadecanoyl, iso-C17) => CDP-1,2-diisoheptadecanoylglycerol (15-methyl-hexadecanoyl, iso-C17) + Diphosphate  (cytosol)
   Genes: g.239977.CDS.755

27. isoheptadecanoyl-CDPdiacylglycerolsn-glycerol-3-phosphate 3-phosphatidyltransferase
   CDP-1,2-diisoheptadecanoylglycerol (15-methyl-hexadecanoyl, iso-C17) + Glycerol 3-phosphate => CMP + H+ + Phosphatidylglycerophosphate (15-methyl-hexadecanoyl, iso-C17)  (cytosol)
   Genes: g.239977.CDS.869 or g.239977.CDS.812 or g.239977.CDS.457

28. isoheptadecanoyl-Phosphatidylglycerophosphate phosphohydrolase
   H2O + Phosphatidylglycerophosphate (15-methyl-hexadecanoyl, iso-C17) => Phosphatidylglycerol (15-methyl-hexadecanoyl, iso-C17) + phosphate  (cytosol)
   Genes: unknown gene

29. isoheptadecanoyl-cardiolipin synthase
   2 Phosphatidylglycerol (15-methyl-hexadecanoyl, iso-C17) <=> cardiolipin (15-methyl-hexadecanoyl, iso-C17) + Glycerol  (cytosol)
   Genes: unknown gene

30. stearoyl-cardiolipin synthase
   2 Phosphatidylglycerol (dioctadecanoyl, n-C18:0) <=> cardiolipin (tetraoctadecanoyl, n-C18:0) + Glycerol  (cytosol)
   Genes: unknown gene

31. anteisoheptadecanoyl-cardiolipin synthase
   2 Phosphatidylglycerol (14-methyl-hexadecanoyl, anteiso-C17) <=> cardiolipin (14-methyl-hexadecanoyl, anteiso-C17) + Glycerol  (cytosol)
   Genes: unknown gene

32. isoheptadecanoyl-CDPdiacylglycerol-serine O-phosphatidyltransferase
   CDP-1,2-diisoheptadecanoylglycerol (15-methyl-hexadecanoyl, iso-C17) + L-serine => CMP + H+ + Phosphatidylserine (15-methyl-hexadecanoyl, iso-C17)  (cytosol)
   Genes: unknown gene

33. isoheptadecanoyl-phosphatidylserine decarboxylase
   H+ + Phosphatidylserine (15-methyl-hexadecanoyl, iso-C17) => CO2 + Phosphatidylethanolamine (15-methyl-hexadecanoyl, iso-C17)  (cytosol)
   Genes: unknown gene

34. isoheptadecanoyl-glycerol-3-phosphate O-acyltransferase
   Glycerol 3-phosphate + fa11coa, Iso-C17:0 CoA Isoheptadecanoyl-CoA => 1-isoheptadecanoyl-sn-glycerol 3-phosphate (15-methyl-hexadecanoyl, iso-C17) + CoA  (cytosol)
   Genes: unknown gene

35. anteisoheptadecanoyl-1-acylglycerol-3-phosphate O-acyltransferase
   1-anteisoheptadecanoyl-sn-glycerol 3-phosphate (14-methyl-hexadecanoyl, anteiso-C17) + fa12coa,Anteiso-C17:0 CoA Anteisoheptadecanoyl-CoA => CoA + 1,2-dianteisoheptadecanoyl-sn-glycerol 3-phosphate (14-methyl-hexadecanoyl, anteiso-C17)  (cytosol)
   Genes: g.239977.CDS.1169 or g.239977.CDS.441

36. anteisoheptadecanoyl-phosphatidate cytidylyltransferase
   CTP + H+ + 1,2-dianteisoheptadecanoyl-sn-glycerol 3-phosphate (14-methyl-hexadecanoyl, anteiso-C17) => CDP-1,2-dianteisoheptadecanoylglycerol (14-methyl-hexadecanoyl, anteiso-C17) + Diphosphate  (cytosol)
   Genes: g.239977.CDS.755

37. anteisoheptadecanoyl-CDPdiacylglycerolsn-glycerol-3-phosphate 3-phosphatidyltransferase
   CDP-1,2-dianteisoheptadecanoylglycerol (14-methyl-hexadecanoyl, anteiso-C17) + Glycerol 3-phosphate => CMP + H+ + Phosphatidylglycerophosphate (14-methyl-hexadecanoyl, anteiso-C17)  (cytosol)
   Genes: g.239977.CDS.812 or g.239977.CDS.457 or g.239977.CDS.869

38. anteisoheptadecanoyl-Phosphatidylglycerophosphate phosphohydrolase
   H2O + Phosphatidylglycerophosphate (14-methyl-hexadecanoyl, anteiso-C17) => Phosphatidylglycerol (14-methyl-hexadecanoyl, anteiso-C17) + phosphate  (cytosol)
   Genes: unknown gene

39. anteisoheptadecanoyl-CDPdiacylglycerol-serine O-phosphatidyltransferase
   CDP-1,2-dianteisoheptadecanoylglycerol (14-methyl-hexadecanoyl, anteiso-C17) + L-serine => CMP + H+ + Phosphatidylserine (14-methyl-hexadecanoyl, anteiso-C17)  (cytosol)
   Genes: unknown gene

40. anteisoheptadecanoyl-phosphatidylserine decarboxylase
   H+ + Phosphatidylserine (14-methyl-hexadecanoyl, anteiso-C17) => CO2 + Phosphatidylethanolamine (14-methyl-hexadecanoyl, anteiso-C17)  (cytosol)
   Genes: unknown gene

41. anteisoheptadecanoyl-glycerol-3-phosphate O-acyltransferase
   fa12coa,Anteiso-C17:0 CoA Anteisoheptadecanoyl-CoA + Glycerol 3-phosphate => 1-anteisoheptadecanoyl-sn-glycerol 3-phosphate (14-methyl-hexadecanoyl, anteiso-C17) + CoA  (cytosol)
   Genes: unknown gene

42. CDP-diacylglycerol synthetase (n-C12:0), EC 2.7.7.41
   CTP + H+ + 1,2-didodecanoyl-sn-glycerol 3-phosphate => CDP-1,2-didodecanoylglycerol + Diphosphate  (cytosol)
   Genes: g.239977.CDS.755

43. Phosphatidylglycerol synthase (n-C12:0), EC 2.7.8.5
   CDP-1,2-didodecanoylglycerol + Glycerol 3-phosphate => CMP + H+ + Phosphatidylglycerophosphate (didodecanoyl, n-C12:0)  (cytosol)
   Genes: g.239977.CDS.812 or g.239977.CDS.457 or g.239977.CDS.869

44. 1-tetradecanoyl-sn-glycerol 3-phosphate O-acyltransferase (n-C14:0), EC 2.3.1.51
   1-tetradecanoyl-sn-glycerol 3-phosphate + Myristoyl-ACP (n-C14:0ACP) => acyl carrier protein + 1,2-ditetradecanoyl-sn-glycerol 3-phosphate  (cytosol)
   Genes: g.239977.CDS.1169 or g.239977.CDS.441

45. 1-tetradec-7-enoyl-sn-glycerol 3-phosphate O-acyltransferase (n-C14:1), EC 2.3.1.51
   1-tetradec-7-enoyl-sn-glycerol 3-phosphate + cis-tetradec-7-enoyl-[acyl-carrier protein] (n-C14:1) => acyl carrier protein + 1,2-ditetradec-7-enoyl-sn-glycerol 3-phosphate  (cytosol)
   Genes: g.239977.CDS.1169 or g.239977.CDS.441

46. CDP-diacylglycerol synthetase (n-C14:1), EC 2.7.7.41
   CTP + H+ + 1,2-ditetradec-7-enoyl-sn-glycerol 3-phosphate => CDP-1,2-ditetradec-7-enoylglycerol + Diphosphate  (cytosol)
   Genes: g.239977.CDS.755

47. Phosphatidylglycerol synthase (n-C14:1)
   CDP-1,2-ditetradec-7-enoylglycerol + Glycerol 3-phosphate => CMP + H+ + Phosphatidylglycerophosphate (ditetradec-7-enoyl, n-C14:1)  (cytosol)
   Genes: g.239977.CDS.812 or g.239977.CDS.457 or g.239977.CDS.869

48. 1-hexadecanoyl-sn-glycerol 3-phosphate O-acyltransferase (n-C16:0), EC 2.3.1.51
   1-hexadecanoyl-sn-glycerol 3-phosphate + Palmitoyl-ACP (n-C16:0ACP) => acyl carrier protein + 1,2-dihexadecanoyl-sn-glycerol 3-phosphate  (cytosol)
   Genes: g.239977.CDS.1169 or g.239977.CDS.441

49. 1-hexadec-7-enoyl-sn-glycerol 3-phosphate O-acyltransferase (n-C16:1), EC 2.3.1.51
   1-hexadec-9-enoyl-sn-glycerol 3-phosphate + cis-hexadec-9-enoyl-[acyl-carrier protein] (n-C16:1) => acyl carrier protein + 1,2-dihexadec-9-enoyl-sn-glycerol 3-phosphate  (cytosol)
   Genes: g.239977.CDS.441 or g.239977.CDS.1169

50. CDP-diacylglycerol synthetase (n-C16:1), EC 2.7.7.41
   CTP + H+ + 1,2-dihexadec-9-enoyl-sn-glycerol 3-phosphate => CDP-1,2-dihexadec-9-enoylglycerol + Diphosphate  (cytosol)
   Genes: g.239977.CDS.755

51. Phosphatidylglycerol synthase (n-C16:1), EC 2.7.8.5
   CDP-1,2-dihexadec-9-enoylglycerol + Glycerol 3-phosphate => CMP + H+ + Phosphatidylglycerophosphate (dihexadec-9-enoyl, n-C16:1)  (cytosol)
   Genes: g.239977.CDS.812 or g.239977.CDS.457 or g.239977.CDS.869

52. 1-octadec-7-enoyl-sn-glycerol 3-phosphate O-acyltransferase (n-C18:1), EC 2.3.1.51
   1-octadec-11-enoyl-sn-glycerol 3-phosphate + cis-octadec-11-enoyl-[acyl-carrier protein] (n-C18:1) => acyl carrier protein + 1,2-dioctadec-11-enoyl-sn-glycerol 3-phosphate  (cytosol)
   Genes: g.239977.CDS.441 or g.239977.CDS.1169

53. CDP-diacylglycerol synthetase (n-C18:1), EC 2.7.7.41
   CTP + H+ + 1,2-dioctadec-11-enoyl-sn-glycerol 3-phosphate => CDP-1,2-dioctadec-11-enoylglycerol + Diphosphate  (cytosol)
   Genes: g.239977.CDS.755

54. Phosphatidylglycerol synthase (n-C18:1), EC 2.7.8.5
   CDP-1,2-dioctadec-11-enoylglycerol + Glycerol 3-phosphate => CMP + H+ + Phosphatidylglycerophosphate (dioctadec-11-enoyl, n-C18:1)  (cytosol)
   Genes: g.239977.CDS.812 or g.239977.CDS.457 or g.239977.CDS.869

55. Glycerophosphodiester Phosphodiesterase (Glycerophosphocholine), EC 3.1.4.2, 3.1.4.46
   sn-Glycero-3-phosphocholine + H2O => Choline + Glycerol 3-phosphate + H+  (cytosol)
   Genes: g.239977.CDS.1005

56. glycerol-3-phosphate acyltransferase (C18:0), EC 2.3.1.15
   Glycerol 3-phosphate + Octadecanoyl-ACP (n-C18:0ACP) => 1-octadecanoyl-sn-glycerol 3-phosphate + acyl carrier protein  (cytosol)

57. stearoyl-1-acylglycerol-3-phosphate O-acyltransferase
   1-octadecanoyl-sn-glycerol 3-phosphate + Stearoyl-CoA (n-C18:0CoA) => CoA + 1,2-dioctadecanoyl-sn-glycerol 3-phosphate  (cytosol)
   Genes: g.239977.CDS.1169 or g.239977.CDS.441

58. CDP-diacylglycerol synthetase (n-C18:0), EC 2.7.7.41
   CTP + H+ + 1,2-dioctadecanoyl-sn-glycerol 3-phosphate => CDP-1,2-dioctadecanoylglycerol + Diphosphate  (cytosol)
   Genes: g.239977.CDS.755

59. Phosphatidylglycerol synthase (n-C18:0), EC 2.7.8.5
   CDP-1,2-dioctadecanoylglycerol + Glycerol 3-phosphate => CMP + H+ + Phosphatidylglycerophosphate (dioctadecanoyl, n-C18:0)  (cytosol)
   Genes: g.239977.CDS.869 or g.239977.CDS.457 or g.239977.CDS.812

60. phosphatidylglycerol phosphate phosphatase (n-C18:0), EC 3.1.3.27
   H2O + Phosphatidylglycerophosphate (dioctadecanoyl, n-C18:0) => Phosphatidylglycerol (dioctadecanoyl, n-C18:0) + phosphate  (cytosol)
   Genes: unknown gene

61. Phosphatidylserine syntase (n-C18:0), EC 2.7.8.8
   CDP-1,2-dioctadecanoylglycerol + L-serine => CMP + H+ + phosphatidylserine (dioctadecanoyl, n-C18:0)  (cytosol)
   Genes: unknown gene

62. Phosphatidylserine decarboxylase (n-C18:0), EC 4.1.1.65
   H+ + phosphatidylserine (dioctadecanoyl, n-C18:0) => CO2 + phosphatidylethanolamine (dioctadecanoyl, n-C18:0)  (cytosol)
   Genes: unknown gene

63. 1-octadecanoyl-sn-glycerol 3-phosphate O-acyltransferase (n-C18:0), EC 2.3.1.51
   1-octadecanoyl-sn-glycerol 3-phosphate + Octadecanoyl-ACP (n-C18:0ACP) => acyl carrier protein + 1,2-dioctadecanoyl-sn-glycerol 3-phosphate  (cytosol)
   Genes: g.239977.CDS.1169 or g.239977.CDS.441

64. Lysophospholipase L1 (2-acylglycerophosphotidate, n-C18:0)
   1-octadecanoyl-sn-glycerol 3-phosphate + H2O => Glycerol 3-phosphate + H+ + octadecanoate (n-C18:0)  (cytosol)
   Genes: g.239977.CDS.1795

65. Glycerol-3-Phosphate Dehydrogenase (NAD), EC 1.1.1.8, 1.1.1.94
   Glycerol 3-phosphate + NAD+ <=> Dihydroxyacetone phosphate + H+ + NADH  (cytosol)
   Genes: g.239977.CDS.1039 or g.239977.CDS.1039

66. Alkaline Phosphatase, EC 3.1.3, 3.1.3.1, 3.1.3.2
   Dihydroxyacetone phosphate + H2O => glycerone + phosphate  (cytosol)
   Genes: g.239977.CDS.423 or g.239977.CDS.688

67. glycerol-3-phosphate dehydrogenase (NADP), EC 1.1.1.94
   Glycerol 3-phosphate + NADP+ <=> Dihydroxyacetone phosphate + H+ + NADPH  (cytosol)
   Genes: g.239977.CDS.1039 or g.239977.CDS.1039

68. Lysophospholipase L1 (2-acylglycerophosphotidate, n-C12:0)
   1-acyl-sn-glycerol 3-phosphate(2-) + H2O => laurate + Glycerol 3-phosphate + H+  (cytosol)
   Genes: g.239977.CDS.1795

69. Lysophospholipase L1 (2-acylglycerophosphotidate, n-C14:0)
   1-tetradecanoyl-sn-glycerol 3-phosphate + H2O => Glycerol 3-phosphate + H+ + tetradecanoate (n-C14:0)  (cytosol)
   Genes: g.239977.CDS.1795

70. Lysophospholipase L1 (2-acylglycerophosphotidate, n-C14:1)
   1-tetradec-7-enoyl-sn-glycerol 3-phosphate + H2O => Glycerol 3-phosphate + H+ + tetradecenoate (n-C14:1)  (cytosol)
   Genes: g.239977.CDS.1795

71. Lysophospholipase L1 (2-acylglycerophosphotidate, n-C16:0)
   1-hexadecanoyl-sn-glycerol 3-phosphate + H2O => Glycerol 3-phosphate + H+ + Hexadecanoate (n-C16:0)  (cytosol)
   Genes: g.239977.CDS.1795

72. Lysophospholipase L1 (2-acylglycerophosphotidate, n-C16:1)
   1-hexadec-9-enoyl-sn-glycerol 3-phosphate + H2O => Glycerol 3-phosphate + H+ + Hexadecenoate (n-C16:1)  (cytosol)
   Genes: g.239977.CDS.1795

73. Lysophospholipase L1 (2-acylglycerophosphotidate, n-C18:1)
   1-octadec-11-enoyl-sn-glycerol 3-phosphate + H2O => Glycerol 3-phosphate + H+ + octadecenoate (n-C18:1)  (cytosol)
   Genes: g.239977.CDS.1795

74. Lysophospholipase L1 (2-acylglycerophosphoethanolamine, n-C12:0)
   1-Acyl-sn-glycero-3-phosphoethanolamine (n-C12:0) + H2O => laurate + sn-Glycero-3-phosphoethanolamine + H+  (cytosol)
   Genes: g.239977.CDS.1795

75. Glycerophosphodiester phosphodiesterase (Glycerophosphoethanolamine), EC 3.1.4.2, 3.1.4.46
   sn-Glycero-3-phosphoethanolamine + H2O => Ethanolamine + Glycerol 3-phosphate + H+  (cytosol)
   Genes: g.239977.CDS.1005

76. Lysophospholipase L1 (2-acylglycerophosphoethanolamine, n-C14:0)
   1-Acyl-sn-glycero-3-phosphoethanolamine (n-C14:0) + H2O => sn-Glycero-3-phosphoethanolamine + H+ + tetradecanoate (n-C14:0)  (cytosol)
   Genes: g.239977.CDS.1795

77. Lysophospholipase L1 (2-acylglycerophosphoethanolamine, n-C14:1)
   1-Acyl-sn-glycero-3-phosphoethanolamine (n-C14:1) + H2O => sn-Glycero-3-phosphoethanolamine + H+ + tetradecenoate (n-C14:1)  (cytosol)
   Genes: g.239977.CDS.1795

78. Lysophospholipase L1 (2-acylglycerophosphoethanolamine, n-C16:0)
   1-Acyl-sn-glycero-3-phosphoethanolamine (n-C16:0) + H2O => sn-Glycero-3-phosphoethanolamine + H+ + Hexadecanoate (n-C16:0)  (cytosol)
   Genes: g.239977.CDS.1795

79. Lysophospholipase L1 (2-acylglycerophosphoethanolamine, n-C16:1)
   1-Acyl-sn-glycero-3-phosphoethanolamine (n-C16:1) + H2O => sn-Glycero-3-phosphoethanolamine + H+ + Hexadecenoate (n-C16:1)  (cytosol)
   Genes: g.239977.CDS.1795

80. Lysophospholipase L1 (2-acylglycerophosphoethanolamine, n-C18:0)
   1-Acyl-sn-glycero-3-phosphoethanolamine (n-C18:0) + H2O => sn-Glycero-3-phosphoethanolamine + H+ + octadecanoate (n-C18:0)  (cytosol)
   Genes: g.239977.CDS.1795

81. Lysophospholipase L1 (2-acylglycerophosphoethanolamine, n-C18:1)
   1-Acyl-sn-glycero-3-phosphoethanolamine (n-C18:1) + H2O => sn-Glycero-3-phosphoethanolamine + H+ + octadecenoate (n-C18:1)  (cytosol)
   Genes: g.239977.CDS.1795

82. Lysophospholipase L1 (2-acylglycerophosphoglycerol, n-C12:0)
   1-Acyl-sn-glycero-3-phosphoglycerol (n-C12:0) + H2O => laurate + Glycerophosphoglycerol + H+  (cytosol)
   Genes: g.239977.CDS.1795

83. Glycerophosphodiester phosphodiesterase (Glycerophosphoglycerol), EC 3.1.4.46
   Glycerophosphoglycerol + H2O => Glycerol 3-phosphate + Glycerol + H+  (cytosol)
   Genes: g.239977.CDS.1005

84. Lysophospholipase L1 (2-acylglycerophosphoglycerol, n-C14:0)
   1-Acyl-sn-glycero-3-phosphoglycerol (n-C14:0) + H2O => Glycerophosphoglycerol + H+ + tetradecanoate (n-C14:0)  (cytosol)
   Genes: g.239977.CDS.1795

85. Lysophospholipase L1 (2-acylglycerophosphoglycerol, n-C14:1)
   1-Acyl-sn-glycero-3-phosphoglycerol (n-C14:1) + H2O => Glycerophosphoglycerol + H+ + tetradecenoate (n-C14:1)  (cytosol)
   Genes: g.239977.CDS.1795

86. Lysophospholipase L1 (2-acylglycerophosphoglycerol, n-C16:0)
   1-Acyl-sn-glycero-3-phosphoglycerol (n-C16:0) + H2O => Glycerophosphoglycerol + H+ + Hexadecanoate (n-C16:0)  (cytosol)
   Genes: g.239977.CDS.1795

87. Lysophospholipase L1 (2-acylglycerophosphoglycerol, n-C16:1)
   1-Acyl-sn-glycero-3-phosphoglycerol (n-C16:1) + H2O => Glycerophosphoglycerol + H+ + Hexadecenoate (n-C16:1)  (cytosol)
   Genes: g.239977.CDS.1795

88. Lysophospholipase L1 (2-acylglycerophosphoglycerol, n-C18:0)
   1-Acyl-sn-glycero-3-phosphoglycerol (n-C18:0) + H2O => Glycerophosphoglycerol + H+ + octadecanoate (n-C18:0)  (cytosol)
   Genes: g.239977.CDS.1795

89. Lysophospholipase L1 (2-acylglycerophosphoglycerol, n-C18:1)
   1-Acyl-sn-glycero-3-phosphoglycerol (n-C18:1) + H2O => Glycerophosphoglycerol + H+ + octadecenoate (n-C18:1)  (cytosol)
   Genes: g.239977.CDS.1795

90. Lysophospholipase L2 (2-acylglycerophosphotidate, n-C12:0), EC 3.1.1.5
   2-dodecanoyl-sn-glycerol 3-phosphate + H2O => laurate + Glycerol 3-phosphate + 2 H+  (cytosol)
   Genes: g.239977.CDS.1795

91. Lysophospholipase L2 (2-acylglycerophosphotidate, n-C14:0), EC 3.1.1.5
   2-tetradecanoyl-sn-glycerol 3-phosphate + H2O => Glycerol 3-phosphate + 2 H+ + tetradecanoate (n-C14:0)  (cytosol)
   Genes: g.239977.CDS.1795

92. Lysophospholipase L2 (2-acylglycerophosphotidate, n-C14:1), EC 3.1.1.5
   2-tetradec-7-enoyl-sn-glycerol 3-phosphate + H2O => Glycerol 3-phosphate + 2 H+ + tetradecenoate (n-C14:1)  (cytosol)
   Genes: g.239977.CDS.1795

93. Lysophospholipase L2 (2-acylglycerophosphotidate, n-C16:0), EC 3.1.1.5
   2-hexadecanoyl-sn-glycerol 3-phosphate + H2O => Glycerol 3-phosphate + 2 H+ + Hexadecanoate (n-C16:0)  (cytosol)
   Genes: g.239977.CDS.1795

94. Lysophospholipase L2 (2-acylglycerophosphotidate, n-C16:1)
   2-hexadec-9-enoyl-sn-glycerol 3-phosphate + H2O => Glycerol 3-phosphate + 2 H+ + Hexadecenoate (n-C16:1)  (cytosol)
   Genes: g.239977.CDS.1795

95. Lysophospholipase L2 (2-acylglycerophosphotidate, n-C18:0), EC 3.1.1.5
   2-octadecanoyl-sn-glycerol 3-phosphate + H2O => Glycerol 3-phosphate + 2 H+ + octadecanoate (n-C18:0)  (cytosol)
   Genes: g.239977.CDS.1795

96. Lysophospholipase L2 (2-acylglycerophosphotidate, n-C18:1)
   2-octadec-11-enoyl-sn-glycerol 3-phosphate + H2O => Glycerol 3-phosphate + 2 H+ + octadecenoate (n-C18:1)  (cytosol)
   Genes: g.239977.CDS.1795

97. Lysophospholipase L2 (2-acylglycerophosphoethanolamine, n-C12:0)
   2-Acyl-sn-glycero-3-phosphoethanolamine (n-C12:0) + H2O => laurate + sn-Glycero-3-phosphoethanolamine + H+  (cytosol)
   Genes: g.239977.CDS.1795

98. Lysophospholipase L2 (2-acylglycerophosphoethanolamine, n-C14:0)
   2-Acyl-sn-glycero-3-phosphoethanolamine (n-C14:0) + H2O => sn-Glycero-3-phosphoethanolamine + H+ + tetradecanoate (n-C14:0)  (cytosol)
   Genes: g.239977.CDS.1795

99. Lysophospholipase L2 (2-acylglycerophosphoethanolamine, n-C14:1)
   2-Acyl-sn-glycero-3-phosphoethanolamine (n-C14:1) + H2O => sn-Glycero-3-phosphoethanolamine + H+ + tetradecenoate (n-C14:1)  (cytosol)
   Genes: g.239977.CDS.1795

100. Lysophospholipase L2 (2-acylglycerophosphoethanolamine, n-C16:0), EC 3.1.1.5
   2-Acyl-sn-glycero-3-phosphoethanolamine (n-C16:0) + H2O => sn-Glycero-3-phosphoethanolamine + H+ + Hexadecanoate (n-C16:0)  (cytosol)
   Genes: g.239977.CDS.1795

101. Lysophospholipase L2 (2-acylglycerophosphoethanolamine, n-C16:1)
   2-Acyl-sn-glycero-3-phosphoethanolamine (n-C16:1) + H2O => sn-Glycero-3-phosphoethanolamine + H+ + Hexadecenoate (n-C16:1)  (cytosol)
   Genes: g.239977.CDS.1795

102. Lysophospholipase L2 (2-acylglycerophosphoethanolamine, n-C18:0), EC 3.1.1.5
   2-Acyl-sn-glycero-3-phosphoethanolamine (n-C18:0) + H2O => sn-Glycero-3-phosphoethanolamine + H+ + octadecanoate (n-C18:0)  (cytosol)
   Genes: g.239977.CDS.1795

103. Lysophospholipase L2 (2-acylglycerophosphoethanolamine, n-C18:1)
   2-Acyl-sn-glycero-3-phosphoethanolamine (n-C18:1) + H2O => sn-Glycero-3-phosphoethanolamine + H+ + octadecenoate (n-C18:1)  (cytosol)
   Genes: g.239977.CDS.1795

104. Lysophospholipase L2 (2-acylglycerophosphoglycerol, n-C12:0)
   2-Acyl-sn-glycero-3-phosphoglycerol (n-C12:0) + H2O => laurate + Glycerophosphoglycerol + H+  (cytosol)
   Genes: g.239977.CDS.1795

105. Lysophospholipase L2 (2-acylglycerophosphoglycerol, n-C14:0)
   2-Acyl-sn-glycero-3-phosphoglycerol (n-C14:0) + H2O => Glycerophosphoglycerol + H+ + tetradecanoate (n-C14:0)  (cytosol)
   Genes: g.239977.CDS.1795

106. Lysophospholipase L2 (2-acylglycerophosphoglycerol, n-C14:1)
   2-Acyl-sn-glycero-3-phosphoglycerol (n-C14:1) + H2O => Glycerophosphoglycerol + H+ + tetradecenoate (n-C14:1)  (cytosol)
   Genes: g.239977.CDS.1795

107. Lysophospholipase L2 (2-acylglycerophosphoglycerol, n-C16:0)
   2-Acyl-sn-glycero-3-phosphoglycerol (n-C16:0) + H2O => Glycerophosphoglycerol + H+ + Hexadecanoate (n-C16:0)  (cytosol)
   Genes: g.239977.CDS.1795

108. Lysophospholipase L2 (2-acylglycerophosphoglycerol, n-C16:1)
   2-Acyl-sn-glycero-3-phosphoglycerol (n-C16:1) + H2O => Glycerophosphoglycerol + H+ + Hexadecenoate (n-C16:1)  (cytosol)
   Genes: g.239977.CDS.1795

109. Lysophospholipase L2 (2-acylglycerophosphoglycerol, n-C18:0)
   2-Acyl-sn-glycero-3-phosphoglycerol (n-C18:0) + H2O => Glycerophosphoglycerol + H+ + octadecanoate (n-C18:0)  (cytosol)
   Genes: g.239977.CDS.1795

110. Lysophospholipase L2 (2-acylglycerophosphoglycerol, n-C18:1)
   2-Acyl-sn-glycero-3-phosphoglycerol (n-C18:1) + H2O => Glycerophosphoglycerol + H+ + octadecenoate (n-C18:1)  (cytosol)
   Genes: g.239977.CDS.1795

111. Malonyl-ACP synthase
   Acetoacetyl-ACP + CO2 + CoA => Acetyl-CoA + H+ + Malonyl-[acyl-carrier protein]  (cytosol)
   Genes: unknown gene

112. Phosphoethanolamine Cytidyltransferase, EC 2.7.7.14
   CTP + O-phosphonatoethanaminium(1-) + H+ => CDP-ethanolamine(1-) + Diphosphate  (cytosol)
   Genes: g.239977.CDS.580

Genes: g.239977.CDS.441, g.239977.CDS.1169, g.239977.CDS.423, g.239977.CDS.688, g.239977.CDS.755, g.239977.CDS.1039, g.239977.CDS.1005, g.239977.CDS.1795, g.239977.CDS.580, g.239977.CDS.812, g.239977.CDS.457, g.239977.CDS.869